446.995 (emmamglass/PATHGENN): Glycerophospholipid metabolism
Organism: Legionella pneumophila
24 reactions and 18 genes.
The model file names no subsystems; reactions are grouped by the subsystem or pathway that their identifiers have in BiGG, VMH, KEGG or MetaCyc, so a group may be only a fragment of its pathway.
Identifiers like sku:Sulku_2659 are KEGG genes, often of other species, which seem to stand in for this genome's matching genes.

1. Phosphatidylserine 1-acylhydrolase (rxn06562_c), EC 3.1.1.32
   ps_BS + H2O ⇌ 2-Acyl-sn-glycero-3-phosphoserine + Carboxylic acid + H+  (cytosol)
   Genes: sku:Sulku_2659

2. Phosphatidylethanolamine 2-acylhydrolase (rxn06088_c), EC 3.1.1.4
   Phosphatidylethanolamine + H2O ⇌ L-2-Lysophosphatidylethanolamine + Carboxylic acid + H+  (cytosol)
   Genes: ome:OLMES_3852 or sku:Sulku_2659

3. Phosphatidylethanolamine 1-acylhydrolase (rxn06089_c), EC 3.1.1.32
   H2O + Phosphatidylethanolamine ⇌ L-1-Lysophosphatidylethanolamine + Carboxylic acid + H+  (cytosol)
   Genes: sku:Sulku_2659

4. L-2-Lysophosphatidylethanolamine aldehydohydrolase (rxn02450_c), EC 3.1.1.5
   L-1-Lysophosphatidylethanolamine + H2O ⇌ Glycerophosphoethanolamine + Carboxylic acid + H+  (cytosol)
   Genes: dal:Dalk_2094

5. 1-Acyl-sn-glycero-3-phosphoethanolamine aldehydohydrolase (rxn06375_c), EC 3.1.1.5
   H2O + L-2-Lysophosphatidylethanolamine ⇌ Carboxylic acid + H+ + Glycerophosphoethanolamine  (cytosol)
   Genes: dal:Dalk_2094

6. 2-Lysophosphatidylcholine Acylhydrolase (rxn15666_c), EC 3.1.1.5
   H2O + 2-Lysolecithin ⇌ Carboxylic acid + H+ + Glycerophosphocholine  (cytosol)
   Genes: dal:Dalk_2094

7. 2-Acyl-sn-glycero-3-phosphocholine acylhydrolase (rxn15365_c), EC 3.1.1.5
   H2O + 3-Lysolecithin ⇌ Glycerophosphocholine + H+ + Fatty acid  (cytosol)
   Genes: dal:Dalk_2094

8. Sn-Glycero-3-Phosphocholine Glycerophosphohydrolase (rxn33398_c), EC 3.1.4.2, 3.1.4.46
   H2O + Glycerophosphocholine → H+ + Glycerol-3-phosphate + Choline  (cytosol)
   Genes: lpn:lpg2274 or lpf:lpl2900

9. 1.1.1.8-RXN (rxn37873_c), EC 1.1.1.94
   Glycerol-3-phosphate + NAD ⇌ Glycerone-phosphate + NADH + H+  (cytosol)
   Genes: lpf:lpl2228

10. Glycerol-3-Phosphate Dehydrogenase (Nad(P)+)-(Nadp) (rxn31786_c), EC 1.1.1.94
   NADP + Glycerol-3-phosphate ⇌ NADPH + H+ + Glycerone-phosphate  (cytosol)
   Genes: lpf:lpl2228

11. RXN-6841 (rxn28327_c), EC 1.1.5.3, 1.1.99.5
   FAD + Glycerol-3-phosphate ⇌ Glycerone-phosphate + FADH2  (cytosol)
   Genes: lpn:lpg1413

12. CDPdiacylglycerol:sn-glycerol-3-phosphate 3-phosphatidyltransferase (rxn06045_c), EC 2.7.8.5
   Glycerol-3-phosphate + CDP-diacylglycerol ⇌ CMP + H+ + Phosphatidylglycerophosphate  (cytosol)
   Genes: lph:LPV_2560

13. Phosphatidylglycerophosphate phosphohydrolase (rxn06080_c), EC 3.1.3.27
   Phosphatidylglycerophosphate + H2O ⇌ Phosphatidylglycerol + Phosphate  (cytosol)
   Genes: lph:LPV_0853 or bme:BMEII1103

14. cardiolipin synthase (rxn07267_c), EC 2.7.8.-
   2 Phosphatidylglycerol ⇌ Glycerol + Cardiolipin  (cytosol)
   Genes: lpf:lpl1850 or xph:XppCFBP6546_13635

15. Cdp-Diacylglycerol:Phosphatidylglycerol 3-Phosphatidyltransferase (rxn06081_c), EC 2.7.8.-
   CDP-diacylglycerol + Phosphatidylglycerol ⇌ Cardiolipin + CMP + H+  (cytosol)
   Genes: lpo:LPO_3092

16. CDP-diacylglycerol:choline O-phosphatidyltransferase (rxn06971_c), EC 2.7.8.24
   Choline + CDP-diacylglycerol ⇌ CMP + H+ + Lecithin  (cytosol)
   Genes: lph:LPV_1721

17. Phosphatidylcholine 2-acylhydrolase (rxn15169_c), EC 3.1.1.4
   Lecithin + H2O ⇌ 2-Lysolecithin + Fatty acid + H+  (cytosol)
   Genes: ome:OLMES_3852 or sku:Sulku_2659

18. Phosphatidylcholine 1-acylhydrolase (rxn15170_c), EC 3.1.1.32
   H2O + Lecithin ⇌ 3-Lysolecithin + H+ + Fatty acid  (cytosol)
   Genes: sku:Sulku_2659

19. S-Adenosyl-L-Methionine:Phosphatidyl-N-Dimethylethanolamine N-Methyltransferase (rxn32753_c), EC 2.1.1.71
   Phosphatidyl-N-dimethylethanolamine + S-Adenosyl-L-methionine ⇌ S-Adenosyl-homocysteine + H+ + Lecithin  (cytosol)
   Genes: sva:SVA_2165 or lpf:lpl2086

20. S-Adenosyl-L-methionine:phosphatidylethanolamine N-methyltransferase (rxn06091_c), EC 2.1.1.17
   S-Adenosyl-L-methionine + Phosphatidylethanolamine ⇌ Phosphatidyl-N-methylethanolamine + S-Adenosyl-homocysteine + H+  (cytosol)
   Genes: sva:SVA_2165 or lpf:lpl2086

21. Phosphatidyl-N-Methylethanolamine N-Methyltransferase (rxn33063_c), EC 2.1.1.71
   S-Adenosyl-L-methionine + Phosphatidyl-N-methylethanolamine ⇌ S-Adenosyl-homocysteine + H+ + Phosphatidyl-N-dimethylethanolamine  (cytosol)
   Genes: sva:SVA_2165 or lpf:lpl2086

22. Glycerophosphodiester phosphodiesterase (Glycerophosphoethanolamine) (rxn29959_c), EC 3.1.4.2, 3.1.4.46
   H2O + Glycerophosphoethanolamine → Aminoethanol + H+ + Glycerol-3-phosphate  (cytosol)
   Genes: lpn:lpg2274 or lpf:lpl2900

23. Phsophatidyl-L-serine carboxy-lyase (rxn06090_c), EC 4.1.1.65
   H+ + ps_BS ⇌ CO2 + Phosphatidylethanolamine  (cytosol)
   Genes: lpf:lpl2903

24. CTP:phosphatidate cytidyltransferase (rxn06043_c), EC 2.7.7.41
   CTP + 1,2-diacyl-sn-glycerol 3-phosphate ⇌ PPi + CDP-diacylglycerol  (cytosol)
   Genes: lpf:lpl0543

Genes: ome:OLMES_3852, sku:Sulku_2659, dal:Dalk_2094, lph:LPV_0853, bme:BMEII1103, sva:SVA_2165, lpf:lpl2086, lpf:lpl1850, xph:XppCFBP6546_13635, lpf:lpl2228, lpn:lpg2274, lpf:lpl2900, lpo:LPO_3092, lph:LPV_2560, lpf:lpl2903, lpn:lpg1413, lph:LPV_1721, lpf:lpl0543